One subsystem of AGORA2 Escherichia coli KTE21, a genome-scale metabolic model of Escherichia coli KTE21, version 2.01: 185 reactions and 4 genes.

1. 1-hydroxy S-ibuprofen beta-glucuronidase
   1-hydroxy S-ibuprofen-glucuronide + H2O → 1-hydroxy S-ibuprofen + D-glucuronate + H+  (cytosol)
   Genes: 1169340.3.2394_56.peg

2. 1-OH-midazolam-glucuronide beta-glucuronidase
   1-OH-midazolam-glucuronide + H2O → 1-OH-midazolam + D-glucuronate  (cytosol)
   Genes: 1169340.3.2394_56.peg

3. 2-hydroxy-atorvastatin-acyl-glucuronide beta-glucuronidase
   2-hydroxy-atorvastatin-acyl-glucuronide + H2O → 2-hydroxy-atorvastatin-acid / ortho-hydroxy-atorvastatin acid + D-glucuronate + H+  (cytosol)
   Genes: 1169340.3.2394_56.peg

4. 2-hydroxy-atorvastatin-lactone-glucuronide beta-glucuronidase
   2-hydroxy-atorvastatin-lactone-glucuronide + H2O → 2-hydroxy-atorvastatin-lactone / ortho-hydroxy-atorvastatin lactone + D-glucuronate  (cytosol)
   Genes: 1169340.3.2394_56.peg

5. 2-hydroxy-S-ibuprofen beta-glucuronidase
   2-hydroxy S-ibuprofen-glucuronide + H2O → 2-hydroxy-S-ibuprofen + D-glucuronate + H+  (cytosol)
   Genes: 1169340.3.2394_56.peg

6. 2-Hydroxy Carbamazepine Glucuronide beta-glucuronidase
   2-Hydroxy Carbamazepine Glucuronide + H2O → 2-Hydroxycarbamazepine + D-glucuronate  (cytosol)
   Genes: 1169340.3.2394_56.peg

7. 2-Hydroxymetronidazole Glucuronide beta-glucuronidase
   2-Hydroxymetronidazole Glucuronide + H2O → 2-Hydroxymetronidazole + D-glucuronate  (cytosol)
   Genes: 1169340.3.2394_56.peg

8. 3-hydroxy S-ibuprofen beta-glucuronidase
   3-hydroxy S-ibuprofen-glucuronide + H2O → 3-hydroxy S-ibuprofen + D-glucuronate + H+  (cytosol)
   Genes: 1169340.3.2394_56.peg

9. 3-Hydroxy Carbamazepine Glucuronide beta-glucuronidase
   3-Hydroxy Carbamazepine Glucuronide + H2O → 3-Hydroxycarbamazepine + D-glucuronate  (cytosol)
   Genes: 1169340.3.2394_56.peg

10. 3-Hydroxydesloratadine Glucuronide beta-glucuronidase
   3-Hydroxydesloratadine Glucuronide + H2O → 3-Hydroxydesloratadine + D-glucuronate  (cytosol)
   Genes: 1169340.3.2394_56.peg

11. 3-Hydroxy N-Desethylamiodarone Glucuronide (3-Hydroxy_MDEA_Glc) (M15) beta-glucuronidase
   3-Hydroxy N-Desethylamiodarone Glucuronide (3-Hydroxy_MDEA_Glc) (M15) + H2O → 3-Hydroxy N-Desethylamiodarone (3-Hydroxy_MDEA) (M8) + D-glucuronate  (cytosol)
   Genes: 1169340.3.2394_56.peg

12. 3-Hydroxymorphinan O-Glucuronide beta-glucuronidase
   3-Hydroxymorphinan O-Glucuronide + H2O → 3-Hydroxymorphinan + D-glucuronate  (cytosol)
   Genes: 1169340.3.2394_56.peg

13. 4-Dehydroxytempol 1-O-Glucuronide beta-glucuronidase
   4-Dehydroxytempol 1-O-Glucuronide + H2O → 4-Dehydroxytempol + D-glucuronate + H+  (cytosol)
   Genes: 1169340.3.2394_56.peg

14. 4-OH-midazolam-glucuronide beta-glucuronidase
   4-OH-midazolam-glucuronide + H2O → 4-OH-midazolam + D-glucuronate  (cytosol)
   Genes: 1169340.3.2394_56.peg

15. 4-Hydroxydiclofenac Glucuronide beta-glucuronidase
   4-Hydroxydiclofenac Glucuronide + H2O → 4-Hydroxydiclofenac + D-glucuronate + H+  (cytosol)
   Genes: 1169340.3.2394_56.peg

16. 4-Hydroxybenzyl Ketoprofen Glucuronide beta-glucuronidase
   4-Hydroxybenzyl Ketoprofen Glucuronide + H2O → 4-Hydroxybenzyl Ketoprofen + D-glucuronate + H+  (cytosol)
   Genes: 1169340.3.2394_56.peg

17. 4-Hydroxy Levamisole Glucuronide beta-glucuronidase
   4-Hydroxy Levamisole Glucuronide + H2O → 4-Hydroxy Levamisole (M1) + D-glucuronate  (cytosol)
   Genes: 1169340.3.2394_56.peg

18. 4-Hydroxymethamphetamine Glucuronide beta-glucuronidase
   4-Hydroxymethamphetamine Glucuronide + H2O → 4-Hydroxymethamphetamine + D-glucuronate + H+  (cytosol)
   Genes: 1169340.3.2394_56.peg

19. 4-Hydroxypropranolol Glucuronide beta-glucuronidase
   4-Hydroxypropranolol Glucuronide + H2O → 4-Hydroxypropanolol + D-glucuronate  (cytosol)
   Genes: 1169340.3.2394_56.peg

20. 4-Hydroxy Triazolam Glucuronide beta-glucuronidase
   4-Hydroxy Triazolam Glucuronide + H2O → 4-Hydroxytriazolam + D-glucuronate  (cytosol)
   Genes: 1169340.3.2394_56.peg

21. 4-Hydroxyvoriconazole Glucuronide beta-glucuronidase
   4-Hydroxyvoriconazole Glucuronide + H2O → 4-Hydroxyvoriconazole + D-glucuronate + H+  (cytosol)
   Genes: 1169340.3.2394_56.peg

22. Dihydrouracil Dehydrogenase (NADP) (5,6-dihydro-fluorouracil)
   5,6-Dihydro-5-fluorouracil + NADP+ ⇌ 5-Fluorouracil + H+ + NADPH  (cytosol)
   Genes: 1169340.3.3039_36.peg

23. 5-hydroxy-fluvastatin-glucuronide beta-glucuronidase
   5-hydroxy-fluvastatin-glucuronide + H2O → 5-hydroxy-fluvastatin + D-glucuronate  (cytosol)
   Genes: 1169340.3.2394_56.peg

24. 5-Hydroxy-Sulfapyridine-O-Glucuronide beta-glucuronidase
   5-Hydroxy-Sulfapyridine-O-Glucuronide + H2O → 5-Hydroxy-Sulfapyridine + D-glucuronate + H+  (cytosol)
   Genes: 1169340.3.2394_56.peg

25. 6-beta-OH-gliclazide-glucuronide beta-glucuronidase
   6-beta-OH-gliclazide-glucuronide + H2O → 6-beta-OH-gliclazide + D-glucuronate  (cytosol)
   Genes: 1169340.3.2394_56.peg

26. 6-hydroxy-fluvastatin-glucuronide beta-glucuronidase
   6-hydroxy-fluvastatin-glucuronide + H2O → 6-hydroxy-fluvastatin + D-glucuronate  (cytosol)
   Genes: 1169340.3.2394_56.peg

27. 7-beta-OH-gliclazide beta-glucuronidase
   7-beta-OH-gliclazide-glucuronide + H2O → 7-beta-OH-gliclazide + D-glucuronate  (cytosol)
   Genes: 1169340.3.2394_56.peg

28. 7-hydroxy-Efavirenz Glucuronide beta-glucuronidase
   7-hydroxy-Efavirenz Glucuronide + H2O → 7-hydroxy-Efavirenz + D-glucuronate + H+  (cytosol)
   Genes: 1169340.3.2394_56.peg

29. 8 14-Dihydroxyefavirenz Glucuronide beta-glucuronidase
   8,14-Dihydroxyefavirenz Glucuronide + H2O → 8,14-Dihydroxyefavirenz + D-glucuronate + H+  (cytosol)
   Genes: 1169340.3.2394_56.peg

30. 8-hydroxy-Efavirenz Glucuronide beta-glucuronidase
   8-hydroxy-Efavirenz Glucuronide + H2O → 8-hydroxy-Efavirenz + D-glucuronate + H+  (cytosol)
   Genes: 1169340.3.2394_56.peg

31. 5-aminosalicylic acid acetylation
   5-Aminosalicylic Acid (Mesalamine) + Acetyl-CoA → N-Acetyl-5-Aminosalicylic Acid + CoA  (cytosol)
   Genes: 1169340.3.2128_48.peg

32. Acetaminophen glucuronide beta-glucuronidase
   Acetaminophen glucuronide + H2O → acetaminophen/ paracetamol + D-glucuronate  (cytosol)
   Genes: 1169340.3.2394_56.peg

33. Acetaminophen Glucuronide beta-glucuronidase
   Acetaminophen Glucuronide + H2O → acetaminophen/ paracetamol + D-glucuronate  (cytosol)
   Genes: 1169340.3.2394_56.peg

34. Acetyl 4-Aminobenzoylglycine Glucuronide beta-glucuronidase
   Acetyl 4-Aminobenzoylglycine Glucuronide + H2O → Acetyl 4-Aminobenzoylglycine + D-glucuronate  (cytosol)
   Genes: 1169340.3.2394_56.peg

35. Glycerone Phosphate Phosphohydrolase (Fostamatinib), periplasmatic
   O2 [periplasm] + R788 (Fostamatinib) [periplasm] → CO2 [periplasm] + H+ [cytosol] + phosphate [cytosol] + R406 [periplasm]

36. 4-Hydroxyalprazolam Glucuronide beta-glucuronidase
   4-Hydroxyalprazolam Glucuronide + H2O → 4-Hydroxyalprazolam + D-glucuronate  (cytosol)
   Genes: 1169340.3.2394_56.peg

37. Alpha-Hydroxyalprazolam Glucuronide beta-glucuronidase
   Alpha-Hydroxyalprazolam Glucuronide + H2O → Alpha-Hydroxyalprazolam + D-glucuronate  (cytosol)
   Genes: 1169340.3.2394_56.peg

38. Desmethylalfentanil Glucuronide (AM14 Glucuronide) beta-glucuronidase
   Desmethylalfentanil Glucuronide (AM14 Glucuronide) + H2O → Desmethylalfentanil (AM14) + D-glucuronate + H+  (cytosol)
   Genes: 1169340.3.2394_56.peg

39. AM1c-glucuronide (cyclosporine) beta-glucuronidase
   AM1c-glucuronide (cyclosporine) + H2O → AM1c (cyclosporine) + D-glucuronate  (cytosol)
   Genes: 1169340.3.2394_56.peg

40. N-(4-Hydroxyphenyl)Propanamide Glucuronide (AM5 Glucuronide) beta-glucuronidase
   N-(4-Hydroxyphenyl)Propanamide Glucuronide (AM5 Glucuronide) + H2O → N-(4-Hydroxyphenyl)Propanamide (AM5) + D-glucuronate + H+  (cytosol)
   Genes: 1169340.3.2394_56.peg

41. Desmethylnoralfentanil Glucuronide (AM6 Glucuronide) beta-glucuronidase
   Desmethylnoralfentanil Glucuronide (AM6 Glucuronide) + H2O → Desmethylnoralfentanil (AM6) + D-glucuronate + H+  (cytosol)
   Genes: 1169340.3.2394_56.peg

42. Carboxylamiodarone Glucuronide (M19) beta-glucuronidase
   Carboxylamiodarone Glucuronide (M19) + H2O → Carboxylamiodarone (M12) + D-glucuronate + H+  (cytosol)
   Genes: 1169340.3.2394_56.peg

43. Amiodarone Glucuronide (M16) beta-glucuronidase
   Amiodarone Glucuronide (M16) + H2O → Amiodarone + D-glucuronate + H+  (cytosol)
   Genes: 1169340.3.2394_56.peg

44. Amantadine M6 Glucuronide beta-glucuronidase
   Amantadine M6 Glucuronide + H2O → Oxidation Product Of M3 M6 + D-glucuronate  (cytosol)
   Genes: 1169340.3.2394_56.peg

45. 4-Aminobenzoylglycine Glucuronide beta-glucuronidase
   4-Aminobenzoylglycine Glucuronide + H2O → 4-Aminobenzoylglycine + D-glucuronate  (cytosol)
   Genes: 1169340.3.2394_56.peg

46. atorvastatin-acyl-glucuronide / G2 beta-glucuronidase
   atorvastatin-acyl-glucuronide / G2 → atorvastatin-lactone + D-glucuronate  (cytosol)
   Genes: 1169340.3.2394_56.peg

47. atorvastatin-ether-glucuronide -G1 beta-glucuronidase
   atorvastatin-ether-glucuronide -G1 + 2 H2O → atorvastatin-acid + 2 D-glucuronate  (cytosol)
   Genes: 1169340.3.2394_56.peg

48. atorvastatin-lactone-ether-glucuronide / G3 beta-glucuronidase
   atorvastatin-lactone-ether-glucuronide / G3 + H2O → atorvastatin-lactone + D-glucuronate  (cytosol)
   Genes: 1169340.3.2394_56.peg

49. Bis-(P-Hydroxy-Phenyl)-Pyridyl-2-Methane Glucuronide beta-glucuronidase
   Bis-(P-Hydroxy-Phenyl)-Pyridyl-2-Methane Glucuronide + H2O → (Bis-(P-Hydroxyphenyl)-Pyridyl-2-Methane + D-glucuronate + H+  (cytosol)
   Genes: 1169340.3.2394_56.peg

50. BILR M10 beta-glucuronidase
   BILR M10 + H2O → BILR 355 + D-glucuronate + H+  (cytosol)
   Genes: 1169340.3.2394_56.peg

51. BILR M12 beta-glucuronidase
   BILR M12 + H2O → BILR M7 + D-glucuronate + H+  (cytosol)
   Genes: 1169340.3.2394_56.peg

52. BILR M15 beta-glucuronidase
   BILR M15 + H2O → BILR M14 + D-glucuronate + H+  (cytosol)
   Genes: 1169340.3.2394_56.peg

53. BILR M16 beta-glucuronidase
   BILR M16 + H2O → BILR 355 + D-glucuronate + H+  (cytosol)
   Genes: 1169340.3.2394_56.peg

54. Bosentan Glucuronide beta-glucuronidase
   Bosentan Glucuronide + H2O → Bosentan + D-glucuronate + H+  (cytosol)
   Genes: 1169340.3.2394_56.peg

55. Benzoic Acid Glucuronide beta-glucuronidase
   Benzoic Acid Glucuronide + H2O → benzoate + D-glucuronate + H+  (cytosol)
   Genes: 1169340.3.2394_56.peg

56. Chloramphenicol Microbiota nitroreduction, periplasmatic
   Chloramphenicol [periplasm] + H+ [cytosol] + NADPH [cytosol] ⇌ H2O [cytosol] + NADP+ [cytosol] + Nitrosochloramphenicol [periplasm]

57. S-carboxy ibuprofen beta-glucuronidase
   S-carboxy ibuprofen glucuronide + H2O → S-carboxy ibuprofen + D-glucuronate + H+  (cytosol)
   Genes: 1169340.3.2394_56.peg

58. Carbamazepine Glucuronide beta-glucuronidase
   Carbamazepine Glucuronide + H2O → Carbamazepine + D-glucuronate  (cytosol)
   Genes: 1169340.3.2394_56.peg

59. Cytochrome Cbb3 oxidase (Ubiquinol), periplasmatic
   4 H+ [cytosol] + 0.5 O2 [cytosol] + Ubiquinol-8 [cytosol] → H2O [cytosol] + 4 H+ [periplasm] + Ubiquinone-8 [cytosol]

60. CD6168 Glucuronide beta-glucuronidase
   CD6168 Glucuronide + H2O → CD6168 + D-glucuronate + 2 H+  (cytosol)
   Genes: 1169340.3.2394_56.peg

61. Chloramphenicol 3-Glucuronide beta-glucuronidase
   Chloramphenicol 3-Glucuronide + H2O → Chloramphenicol + D-glucuronate  (cytosol)
   Genes: 1169340.3.2394_56.peg

62. Carboxycelecoxib Glucuronide beta-glucuronidase
   Carboxycelecoxib Glucuronide + H2O → Carboxycelecoxib + D-glucuronate + H+  (cytosol)
   Genes: 1169340.3.2394_56.peg

63. Celecoxib Glucuronide beta-glucuronidase
   Celecoxib Glucuronide + H2O → Celecoxib + D-glucuronate  (cytosol)
   Genes: 1169340.3.2394_56.peg

64. Clopidogrel Acyl-Beta-D-Glucuronide beta-glucuronidase
   Clopidogrel Acyl-Beta-D-Glucuronide + H2O → Clopidogrel Carboxylic Acid + D-glucuronate  (cytosol)
   Genes: 1169340.3.2394_56.peg

65. cerivastatin-M1-glucuronide beta-glucuronidase
   cerivastatin-M1-glucuronide + H2O → cerivastatin-M1 + D-glucuronate  (cytosol)
   Genes: 1169340.3.2394_56.peg

66. cerivastatin-M23-glucuronide beta-glucuronidase
   cerivastatin-M23-glucuronide + H2O → cerivastatin-M23 + D-glucuronate  (cytosol)
   Genes: 1169340.3.2394_56.peg

67. Clonazepam Microbiota nitroreduction, periplasmatic
   Clonazepam [periplasm] + 3 H+ [cytosol] + 3 NADPH [cytosol] ⇌ 7-Aminoclonazepam [periplasm] + 2 H2O [cytosol] + 3 NADP+ [cytosol]

68. Deaminated Amiodarone Glucuronide (M14) beta-glucuronidase
   Deaminated Amiodarone Glucuronide (M14) + H2O → Deaminated Amiodarone (M5) + D-glucuronate  (cytosol)
   Genes: 1169340.3.2394_56.peg

69. Diclofenac Acyl Glucuronide beta-glucuronidase
   Diclofenac Acyl Glucuronide + H2O → Diclofenac + D-glucuronate + H+  (cytosol)
   Genes: 1169340.3.2394_56.peg

70. Di-N-Desethylamiodarone Glucuronide Conjugate (DDEA_Glc) beta-glucuronidase
   Di-N-Desethylamiodarone Glucuronide Conjugate (DDEA_Glc) + H2O → Di-N-Desethylamiodarone (DDEA) + D-glucuronate  (cytosol)
   Genes: 1169340.3.2394_56.peg

71. Desmethylastemozole Glucuronide beta-glucuronidase
   Desmethylastemozole Glucuronide + H2O → Desmethylastemizole + D-glucuronate  (cytosol)
   Genes: 1169340.3.2394_56.peg

72. Digoxin 16-Glucuronide beta-glucuronidase
   Digoxin 16-Glucuronide + H2O → Digoxin + D-glucuronate + H+  (cytosol)
   Genes: 1169340.3.2394_56.peg

73. Deleobuvir Glucuronide beta-glucuronidase
   Deleobuvir Glucuronide + H2O → Deleobuvir + D-glucuronate + 2 H+  (cytosol)
   Genes: 1169340.3.2394_56.peg

74. Donepezil Metabolite M11 beta-glucuronidase
   Donepezil Metabolite M11 + H2O → 6-O-Desmethyldonepezil + D-glucuronate  (cytosol)
   Genes: 1169340.3.2394_56.peg

75. Donepezil Metabolite M12 beta-glucuronidase
   Donepezil Metabolite M12 + H2O → 5-O-Desmethyl Donepezil + D-glucuronate  (cytosol)
   Genes: 1169340.3.2394_56.peg

76. Donepezil Metabolite M13 beta-glucuronidase
   Donepezil Metabolite M13 + H2O → Donepezil Metabolite M9 + D-glucuronate  (cytosol)
   Genes: 1169340.3.2394_56.peg

77. Donepezil Metabolite M14 beta-glucuronidase
   Donepezil Metabolite M14 + H2O → Donepezil Metabolite M9 + D-glucuronate  (cytosol)
   Genes: 1169340.3.2394_56.peg

78. Etravarine Dihydroxylated Glucuronide beta-glucuronidase
   Etravarine Dihydroxylated Glucuronide + H2O → Etravarine Dihydroxylated (M4, M5, M6) + D-glucuronate + H+  (cytosol)
   Genes: 1169340.3.2394_56.peg

79. Dihydroxyvoriconazole Glucuronide beta-glucuronidase
   Dihydroxyvoriconazole Glucuronide + H2O → Dihydroxyvoriconazole + D-glucuronate + H+  (cytosol)
   Genes: 1169340.3.2394_56.peg

80. Dextrorphan O-Glucuronide beta-glucuronidase
   Dextrorphan O-Glucuronide + H2O → Dextrorphan + D-glucuronate + H+  (cytosol)
   Genes: 1169340.3.2394_56.peg

81. Efavirenz Glucuronide beta-glucuronidase
   Efavirenz Glucuronide + H2O → Efavirenz + D-glucuronate + H+  (cytosol)
   Genes: 1169340.3.2394_56.peg

82. Eltrombopag Glucuronide (M2) beta-glucuronidase
   Eltrombopag Glucuronide (M2) + H2O → Eltrombopag + D-glucuronate + H+  (cytosol)
   Genes: 1169340.3.2394_56.peg

83. Eltrombopag M4 (Glucuronide Conjugate) beta-glucuronidase
   Eltrombopag M4 (Glucuronide Conjugate) + H2O → D-glucuronate + H+ + Sb_Y (Intermediate Of M4)  (cytosol)
   Genes: 1169340.3.2394_56.peg

84. Estradiol-17-glucuronide beta-glucuronidase
   17beta-estradiol 3-glucosiduronic acid + H2O → Estradiol c + D-glucuronate + H+  (cytosol)
   Genes: 1169340.3.2394_56.peg

85. Estriol-16-glucuronide beta-glucuronidase
   16-Glucuronide-estriol + H2O → Estriol c + D-glucuronate + H+  (cytosol)
   Genes: 1169340.3.2394_56.peg

86. Estrone-3-glucuronide beta-glucuronidase
   estrone 3-glucosiduronic acid + H2O → Estrone cytosol + D-glucuronate + H+  (cytosol)
   Genes: 1169340.3.2394_56.peg

87. Ezetimibe Glucuronide beta-glucuronidase
   Ezetimibe Glucuronide + H2O → Ezetimibe + D-glucuronate  (cytosol)
   Genes: 1169340.3.2394_56.peg

88. Cytosine Deaminase (5-Fluorocytosine)
   5-Fluorocytosine + H2O + H+ → 5-Fluorouracil + Ammonium  (cytosol)
   Genes: 1169340.3.591.peg

89. Cytosine Deaminase (5-Fluorocytosine), periplasmatic
   5-Fluorocytosine + H2O + H+ → 5-Fluorouracil + Ammonium  (periplasm)

90. fluvstatin-glucuronide beta-glucuronidase
   fluvstatin-glucuronide + H2O → fluvastatin + D-glucuronate  (cytosol)
   Genes: 1169340.3.2394_56.peg

91. des-isopropyl-dihydro-fluvastatin-tetranor-glucuronide beta-glucuronidase
   des-isopropyl-dihydro-fluvastatin-tetranor-glucuronide + H2O → des-isopropyl-dihydro-fluvastatin-tetranor + D-glucuronate  (cytosol)
   Genes: 1169340.3.2394_56.peg

92. Galantamine Glucuronide beta-glucuronidase
   Galantamine Glucuronide + H2O → D-glucuronate + Galantamine  (cytosol)
   Genes: 1169340.3.2394_56.peg

93. Gemfibrozil 1-O-Beta-Glucuronide beta-glucuronidase
   Gemfibrozil 1-O-Beta-Glucuronide + H2O → D-glucuronate + Gemfibrozil + H+  (cytosol)
   Genes: 1169340.3.2394_56.peg

94. M3 Glucuronide beta-glucuronidase
   M3 Glucuronide + H2O → D-glucuronate + Gemfibrozil M3 (Benzoic Acid Metabolite) + H+  (cytosol)
   Genes: 1169340.3.2394_56.peg

95. M2 Glucuronide beta-glucuronidase
   M2 Glucuronide + H2O → D-glucuronate + Gemfibrozil M2 (Benzyl Alcohol Metabolite) + H+  (cytosol)
   Genes: 1169340.3.2394_56.peg

96. M1 Glucuronide beta-glucuronidase
   M1 Glucuronide + H2O → D-glucuronate + Gemfibrozil M1 (4-Ring Hydroxylated Metabolite) + H+  (cytosol)
   Genes: 1169340.3.2394_56.peg

97. glucuronide-thiomethyl-acetaminophen conjugate beta-glucuronidase
   glucuronide-thiomethyl-acetaminophen conjugate + H2O → D-glucuronate + thiomethyl-conjugate-acetaminophen  (cytosol)
   Genes: 1169340.3.2394_56.peg

98. H+/K+ Gastric/Non-Gastric P-ATPase And ABC ATPase, periplasmatic, EC 3.6.3.10, 3.6.3.12
   ATP [cytosol] + H2O [cytosol] + potassium [periplasm] → ADP [cytosol] + H+ [periplasm] + potassium [cytosol] + phosphate [cytosol]

99. Hesperetin 3 7-Diglucuronide beta-glucuronidase
   H2O + Hesperetin 3,7-Diglucuronide → D-glucuronate + Hesperetin 7-O-Glucuronide (Aglycone Of Hesperidin)  (cytosol)
   Genes: 1169340.3.2394_56.peg

100. Hesperetin 7-O-Glucuronide (Aglycone Of Hesperidin) beta-glucuronidase
   H2O + Hesperetin 7-O-Glucuronide (Aglycone Of Hesperidin) → D-glucuronate + Hesperetin  (cytosol)
   Genes: 1169340.3.2394_56.peg

101. Hesperetin 3 7-Diglucuronide beta-glucuronidase
   H2O + Hesperetin 3,7-Diglucuronide → D-glucuronate + Hesperetin 3-O-Glucuronide (Aglycone Of Hesperidin)  (cytosol)
   Genes: 1169340.3.2394_56.peg

102. Hesperetin 3-O-Glucuronide (Aglycone Of Hesperidin) beta-glucuronidase
   H2O + Hesperetin 3-O-Glucuronide (Aglycone Of Hesperidin) → D-glucuronate + Hesperetin  (cytosol)
   Genes: 1169340.3.2394_56.peg

103. Hesperetin 3-O-Glucuronide 7-Sulfate beta-glucuronidase
   H2O + Hesperetin 3-O-Glucuronide 7-Sulfate → D-glucuronate + H+ + Hesperetin 7-O-Sulfate  (cytosol)
   Genes: 1169340.3.2394_56.peg

104. Hesperetin 7-O-Glucuronide 3-Sulfate beta-glucuronidase
   H2O + Hesperetin 7-O-Glucuronide 3-Sulfate → D-glucuronate + H+ + Hesperetin 3-O-Sulfate  (cytosol)
   Genes: 1169340.3.2394_56.peg

105. ibuprofen acyl glucuronide beta-glucuronidase
   H2O + ibuprofen acyl glucuronide → D-glucuronate + H+ + ibuprofen-S  (cytosol)
   Genes: 1169340.3.2394_56.peg

106. Indomethacin Glucuronide beta-glucuronidase
   H2O + Indomethacin Glucuronide → D-glucuronate + H+ + Indomethacin  (cytosol)
   Genes: 1169340.3.2394_56.peg

107. Indanyl Glucuronide M1 beta-glucuronidase
   H2O + Indanyl Glucuronide M1 → D-glucuronate + H+ + Indinavir  (cytosol)
   Genes: 1169340.3.2394_56.peg

108. 5-aminosalicylic acid acetylation
   Acetyl-CoA + Isoniazid ⇌ N-Acetylisoniazid + CoA  (cytosol)
   Genes: 1169340.3.2128_48.peg

109. Isosorbide 5-Mononitrate 2-Beta-D-Glucuronide beta-glucuronidase
   H2O + Isosorbide 5-Mononitrate 2-Beta-D-Glucuronide → D-glucuronate + Isosorbide 5-Mononitrate  (cytosol)
   Genes: 1169340.3.2394_56.peg

110. Ketoprofen Glucuronide beta-glucuronidase
   H2O + Ketoprofen Glucuronide → D-glucuronate + H+ + Ketoprofen (2-(3-Benzoylphenyl)Propionic Acid)  (cytosol)
   Genes: 1169340.3.2394_56.peg

111. Losartan-N1-glucuronide beta-glucuronidase
   H2O + Losartan-N1-glucuronide → D-glucuronate + H+ + Losartan  (cytosol)
   Genes: 1169340.3.2394_56.peg

112. Losartan-M4 (glucuronide derivative) beta-glucuronidase
   H2O + Losartan-M4 (glucuronide derivative) → D-glucuronate + H+ + Losartan-E3174/ losartan-M6  (cytosol)
   Genes: 1169340.3.2394_56.peg

113. Losartan-N2-glucuronide / Losartan-M7 beta-glucuronidase
   H2O + Losartan-N2-glucuronide / Losartan-M7 → D-glucuronate + H+ + Losartan  (cytosol)
   Genes: 1169340.3.2394_56.peg

114. Midazolam-glucuronide beta-glucuronidase
   H2O + Midazolam-Glucuronide → D-glucuronate + H+ + Midazolam  (cytosol)
   Genes: 1169340.3.2394_56.peg

115. Midazolam Glucuronide beta-glucuronidase
   H2O + Midazolam Glucuronide → D-glucuronate + Midazolam  (cytosol)
   Genes: 1169340.3.2394_56.peg

116. Misonidazole Glucuronide beta-glucuronidase
   H2O + Misonidazole Glucuronide → D-glucuronate + Misonidazole  (cytosol)
   Genes: 1169340.3.2394_56.peg

117. Morphine 3-Glucuronide beta-glucuronidase
   H2O + Morphine 3-Glucuronide → D-glucuronate + H+ + Morphine  (cytosol)
   Genes: 1169340.3.2394_56.peg

118. Morphine 6-Glucuronide beta-glucuronidase
   H2O + Morphine 6-Glucuronide → D-glucuronate + H+ + Morphine  (cytosol)
   Genes: 1169340.3.2394_56.peg

119. Metronidazole Beta-D-Glucuronide beta-glucuronidase
   H2O + Metronidazole Beta-D-Glucuronide → D-glucuronate + Metronidazole  (cytosol)
   Genes: 1169340.3.2394_56.peg

120. Nisoldipine (M5) Glucuronide beta-glucuronidase
   H2O + Nisoldipine (M5) Glucuronide → D-glucuronate + H+ + Nisoldipine (M5)  (cytosol)
   Genes: 1169340.3.2394_56.peg

121. Norverapamil Glucuronide beta-glucuronidase
   H2O + H+ + Norverapamil Glucuronide → D-glucuronate + Norverapamil  (cytosol)
   Genes: 1169340.3.2394_56.peg

122. beta-glucuronidase reaction product export Norverapamil, periplasmatic
   Norverapamil [cytosol] → Norverapamil [periplasm]

123. Nitrazepam Microbiota nitroreduction, periplasmatic
   3 H+ [periplasm] + 3 NADPH [cytosol] + Nitrazepam, Benzalin, Neozepam [periplasm] ⇌ 7-Amino Nitrozepam [periplasm] + 2 H2O [periplasm] + 3 NADP+ [cytosol]

124. N-Hydroxylated Phenacetin Glucuronide beta-glucuronidase
   N-Hydroxylated Phenacetin Glucuronide + H2O → N-Hydroxylated Phenacetin + D-glucuronate  (cytosol)
   Genes: 1169340.3.2394_56.peg

125. O-Desmethylepigalantamine Glucuronide beta-glucuronidase
   H2O + O-Desmethylepigalantamine Glucuronide → D-glucuronate + O-Desmethylepigalantamine  (cytosol)
   Genes: 1169340.3.2394_56.peg

126. O-Desmethylgalantamine Glucuronide beta-glucuronidase
   H2O + O-Desmethylgalantamine Glucuronide → D-glucuronate + O-Desmethylgalantamine  (cytosol)
   Genes: 1169340.3.2394_56.peg

127. Etravarine Monohydroxylated Glucuronide (M7) beta-glucuronidase
   H2O + Etravarine Monohydroxylated Glucuronide (M7) → D-glucuronate + H+ + Etravarine Monohydroxylated (M1, M2, M3)  (cytosol)
   Genes: 1169340.3.2394_56.peg

128. Phenobarbital O-Glucuronide beta-glucuronidase
   H2O + Phenobarbital O-Glucuronide → D-glucuronate + P-Hydroxyphenobarbital  (cytosol)
   Genes: 1169340.3.2394_56.peg

129. 3-(3-Hydroxyphenyl)Propionate Glucuronide beta-glucuronidase
   H2O + 3-(3-Hydroxyphenyl)Propionate Glucuronide → D-glucuronate + p-hydroxyphenylpropionic acid  (cytosol)
   Genes: 1169340.3.2394_56.peg

130. Phenacetin Glucuronide beta-glucuronidase
   H2O + Phenacetin Glucuronide → N-Hydroxylated Phenacetin + D-glucuronate  (cytosol)
   Genes: 1169340.3.2394_56.peg

131. Probenecid Acyl Beta-D-Glucuronide beta-glucuronidase
   H2O + Probenecid Acyl Beta-D-Glucuronide → D-glucuronate + H+ + Probenecid  (cytosol)
   Genes: 1169340.3.2394_56.peg

132. Prontosil Glucuronide beta-glucuronidase
   H2O + Prontosil Glucuronide → D-glucuronate + Prontosil  (cytosol)
   Genes: 1169340.3.2394_56.peg

133. Propranolol Glucuronide beta-glucuronidase
   H2O + Propranolol Glucuronide → D-glucuronate + Propranolol  (cytosol)
   Genes: 1169340.3.2394_56.peg

134. Paroxetine Mii Glucuronide beta-glucuronidase
   H2O + Paroxetine Mii Glucuronide → D-glucuronate + H+ + Paroxetine Mii  (cytosol)
   Genes: 1169340.3.2394_56.peg

135. Paroxetine Mi Glucuronide beta-glucuronidase
   H2O + Paroxetine Mi Glucuronide → D-glucuronate + H+ + Paroxetine Mi  (cytosol)
   Genes: 1169340.3.2394_56.peg

136. pitavastatin-glucuronide beta-glucuronidase
   2 H2O + pitavastatin-glucuronide → 2 D-glucuronate + 2 H+ + pitavastatin  (cytosol)
   Genes: 1169340.3.2394_56.peg

137. pravastatin glucuronide beta-glucuronidase
   H2O + pravastatin glucuronide → D-glucuronate + pravastatin  (cytosol)
   Genes: 1169340.3.2394_56.peg

138. Lactam N-Glucuronide Of R406 beta-glucuronidase
   H2O + Lactam N-Glucuronide Of R406 → D-glucuronate + H+ + R406  (cytosol)
   Genes: 1169340.3.2394_56.peg

139. Glucuronide R529 beta-glucuronidase
   H2O + Glucuronide R529 → D-glucuronate + H+ + R529  (cytosol)
   Genes: 1169340.3.2394_56.peg

140. Regorafenib-glucuronide beta-glucuronidase
   H2O + regorafenib-N-ß-glucuronide → D-glucuronate + H+ + Regorafenib  (cytosol)
   Genes: 1169340.3.2394_56.peg

141. Repaglinide Acyl-Beta-D-Glucuronide beta-glucuronidase
   H2O + Repaglinide Acyl-Beta-D-Glucuronide → D-glucuronate + H+ + Repaglinide  (cytosol)
   Genes: 1169340.3.2394_56.peg

142. SKF 104557 Carbamyl Glucuronide beta-glucuronidase
   H2O + SKF 104557 Carbamyl Glucuronide → CO2 + D-glucuronate + H+ + SKF 104557 (N-Despropyl Ropinirole)  (cytosol)
   Genes: 1169340.3.2394_56.peg

143. SKF 96990 Glucuronide beta-glucuronidase
   H2O + SKF 96990 Glucuronide → D-glucuronate + SKF 96990  (cytosol)
   Genes: 1169340.3.2394_56.peg

144. SKF 89124 Glucuronide beta-glucuronidase
   H2O + SKF 89124 Glucuronide → D-glucuronate + Hydroxy Ropinirole  (cytosol)
   Genes: 1169340.3.2394_56.peg

145. rosuvastatin-glucuronide beta-glucuronidase
   2 H2O + rosuvastatin-glucuronide → 2 D-glucuronate + 2 H+ + rosuvastatin  (cytosol)
   Genes: 1169340.3.2394_56.peg

146. R-6-Hydroxywarfarin Glucuronate beta-glucuronidase
   R-6-Hydroxywarfarin Glucuronate + H2O → R-6-Hydroxywarfarin + D-glucuronate + 2 H+  (cytosol)
   Genes: 1169340.3.2394_56.peg

147. R-7-Hydroxy Warfarin Glucuronate beta-glucuronidase
   R-7-Hydroxy Warfarin Glucuronate + H2O → R-7-Hydroxywarfarin + D-glucuronate + 2 H+  (cytosol)
   Genes: 1169340.3.2394_56.peg

148. R-8-Hydroxywarfarin Glucuronate beta-glucuronidase
   R-8-Hydroxywarfarin Glucuronate + H2O → R-8-Hydroxywarfarin + D-glucuronate + 2 H+  (cytosol)
   Genes: 1169340.3.2394_56.peg

149. SCH 488128 beta-glucuronidase
   H2O + SCH 488128 → Ezetimibe + D-glucuronate  (cytosol)
   Genes: 1169340.3.2394_56.peg

150. SCH 57871 Glucuronide beta-glucuronidase
   H2O + SCH 57871 Glucuronide → D-glucuronate + SCH 57871  (cytosol)
   Genes: 1169340.3.2394_56.peg

151. Selenate reductase (2-demethylmenaquinone), periplasmatic
   2-Demethylmenaquinol 8 [cytosol] + selenate [periplasm] → 2-Demethylmenaquinone 8 [cytosol] + H2O [periplasm] + selenite [periplasm]

152. Selenate reductase (Menaquinol), periplasmatic
   Menaquinol 8 [cytosol] + selenate [periplasm] → H2O [periplasm] + Menaquinone 8 [cytosol] + selenite [periplasm]

153. Nw 1689 Acyl Glucuronide beta-glucuronidase
   H2O + Nw 1689 Acyl Glucuronide → D-glucuronate + H+ + Nw 1689 (N-Dealkylated Safinamide)  (cytosol)
   Genes: 1169340.3.2394_56.peg

154. Sulfathiazole Glucuronide beta-glucuronidase
   H2O + Sulfathiazole Glucuronide → D-glucuronate + Sulfathiazole  (cytosol)
   Genes: 1169340.3.2394_56.peg

155. simvastatin-acyl-glucuronide beta-glucuronidase
   H2O + simvastatin-acyl-glucuronide → D-glucuronate + H+ + simvastatin dihydroxy acid form  (cytosol)
   Genes: 1169340.3.2394_56.peg

156. 2-Sulfamoylacetylphenol Glucuronide beta-glucuronidase
   H2O + 2-Sulfamoylacetylphenol Glucuronide → D-glucuronate + H+ + 2-Sulfamoylacetylphenol  (cytosol)
   Genes: 1169340.3.2394_56.peg

157. SN38 glucuronide beta-glucuronidase
   H2O + SN38 glucuronide → D-glucuronate + H+ + SN-38  (cytosol)
   Genes: 1169340.3.2394_56.peg

158. Sulfinpyrazone Glucuronide beta-glucuronidase
   H2O + Sulfinpyrazone Glucuronide → D-glucuronate + Sulfinpyrazone  (cytosol)
   Genes: 1169340.3.2394_56.peg

159. Sulfinpyrazone Sulfone Glucuronide beta-glucuronidase
   H2O + Sulfinpyrazone Sulfone Glucuronide → D-glucuronate + Sulfinpyrazone Sulfone  (cytosol)
   Genes: 1169340.3.2394_56.peg

160. Sitagliptin M3 (Ether Glucuronide Conjugate Of A Hydroxylated Derivative) beta-glucuronidase
   H2O + Sitagliptin M3 (Ether Glucuronide Conjugate Of A Hydroxylated Derivative) → D-glucuronate + Sitagliptin  (cytosol)
   Genes: 1169340.3.2394_56.peg

161. Sitagliptin M4 (N-Carbomyl Glucuronide Conjugate) beta-glucuronidase
   H2O + H+ + Sitagliptin M4 (N-Carbomyl Glucuronide Conjugate) → CO2 + D-glucuronate + Sitagliptin  (cytosol)
   Genes: 1169340.3.2394_56.peg

162. S-4-Hydroxywarfarin Glucuronate beta-glucuronidase
   S-4-Hydroxywarfarin Glucuronate + H2O → S-4-Hydroxywarfarin + D-glucuronate + 2 H+  (cytosol)
   Genes: 1169340.3.2394_56.peg

163. S-6-Hydroxywarfarin Glucuronate beta-glucuronidase
   S-6-Hydroxywarfarin Glucuronate + H2O → S-6-Hydroxywarfarin + D-glucuronate + 2 H+  (cytosol)
   Genes: 1169340.3.2394_56.peg

164. N-(2-Methyl-3-Chlorophenyl)-Anthranilic Acid beta-glucuronidase
   H2O + N-(2-Methyl-3-Chlorophenyl)-Anthranilic Acid → D-glucuronate + H+ + Tolfenamic Acid  (cytosol)
   Genes: 1169340.3.2394_56.peg

165. Troglitazone Glucuronide beta-glucuronidase
   H2O + Troglitazone Glucuronide → D-glucuronate + Troglitazone  (cytosol)
   Genes: 1169340.3.2394_56.peg

166. NAD(P) transhydrogenase, periplasmatic, EC 1.6.1.1
   2 H+ [periplasm] + NADH [cytosol] + NADP+ [cytosol] → 2 H+ [cytosol] + NAD+ [cytosol] + NADPH [cytosol]

167. N-(2-Hydroxymethyl-3-Chlorophenyl)-Anthranilic Acid beta-glucuronidase
   H2O + N-(2-Hydroxymethyl-3-Chlorophenyl)-Anthranilic Acid → D-glucuronate + H+ + Tolfenamic Acid 2  (cytosol)
   Genes: 1169340.3.2394_56.peg

168. N-(2-Hydroxymethyl-3-Chloro-4-Hydroxyphenyl)-Anthranilic Acid beta-glucuronidase
   H2O + N-(2-Hydroxymethyl-3-Chloro-4-Hydroxyphenyl)-Anthranilic Acid → D-glucuronate + H+ + Tolfenamic Acid 2A  (cytosol)
   Genes: 1169340.3.2394_56.peg

169. N-(2-Formyl-3-Chlorophenyl) Anthranilic Acid beta-glucuronidase
   H2O + N-(2-Formyl-3-Chlorophenyl) Anthranilic Acid → D-glucuronate + H+ + Tolfenamic Acid 3  (cytosol)
   Genes: 1169340.3.2394_56.peg

170. Tolfenamic Acid M4A beta-glucuronidase
   H2O + Tolfenamic Acid M4A → D-glucuronate + H+ + Tolfenamic Acid 1A  (cytosol)
   Genes: 1169340.3.2394_56.peg

171. N-(2-Methyl-3- Chloro-4-Hydroxyphenyl)-Anthranilic Acid beta-glucuronidase
   H2O + N-(2-Methyl-3- Chloro-4-Hydroxyphenyl)-Anthranilic Acid → D-glucuronate + H+ + Tolfenamic Acid 1A  (cytosol)
   Genes: 1169340.3.2394_56.peg

172. Tolfenamic Acid M5A beta-glucuronidase
   H2O + Tolfenamic Acid M5A → D-glucuronate + Tolfenamic Acid 1B  (cytosol)
   Genes: 1169340.3.2394_56.peg

173. Tolfenamic Acid M5B beta-glucuronidase
   H2O + Tolfenamic Acid M5B → D-glucuronate + N-(2-Methyl-3-Chloro-5-Hydroxyphenyl)-Anthranilic Acid  (cytosol)
   Genes: 1169340.3.2394_56.peg

174. N-(2-Methyl-3-Chloro-5-Hydroxyphenyl)-Anthranilic Acid beta-glucuronidase
   H2O + N-(2-Methyl-3-Chloro-5-Hydroxyphenyl)-Anthranilic Acid → D-glucuronate + H+ + Tolfenamic Acid 1B  (cytosol)
   Genes: 1169340.3.2394_56.peg

175. N-(2-Carboxy-3-Chlorophenyl)-Anthranilic Acid beta-glucuronidase
   H2O + N-(2-Carboxy-3-Chlorophenyl)-Anthranilic Acid → D-glucuronate + H+ + Tolfenamic Acid 4  (cytosol)
   Genes: 1169340.3.2394_56.peg

176. N-(2-Methyl-3-Chloro-4-Metoxyphenyl)-Anthranilic Acid beta-glucuronidase
   H2O + N-(2-Methyl-3-Chloro-4-Metoxyphenyl)-Anthranilic Acid → D-glucuronate + H+ + Tolfenamic Acid 1X  (cytosol)
   Genes: 1169340.3.2394_56.peg

177. Telmisartan Glucuronide beta-glucuronidase
   H2O + Telmisartan Glucuronide → D-glucuronate + H+ + Telmisartan  (cytosol)
   Genes: 1169340.3.2394_56.peg

178. Tolcapone N-Acetyl Amino Glucuronide beta-glucuronidase
   H2O + Tolcapone N-Acetyl Amino Glucuronide → D-glucuronate + Tolcapone N-Acetyl Amino Metabolite  (cytosol)
   Genes: 1169340.3.2394_56.peg

179. Tolcapone Amine Glucuronide beta-glucuronidase
   H2O + Tolcapone Amine Glucuronide → D-glucuronate + Tolcapone Amine Derivative  (cytosol)
   Genes: 1169340.3.2394_56.peg

180. Tolcapone 3-Beta-D-Glucuronide beta-glucuronidase
   H2O + Tolcapone 3-Beta-D-Glucuronide → D-glucuronate + Tolcapone  (cytosol)
   Genes: 1169340.3.2394_56.peg

181. Tempol 1-O-Glucuronide And 4-O-Glucoside beta-glucuronidase
   H2O + Tempol 1-O-Glucuronide And 4-O-Glucoside → D-glucuronate + H+ + Tempol 4-O-Glucoside  (cytosol)
   Genes: 1169340.3.2394_56.peg

182. Tempol 4-O-Glucuronide beta-glucuronidase
   H2O + Tempol 4-O-Glucuronide → D-glucuronate + H+ + Tempol Hydroxylamine  (cytosol)
   Genes: 1169340.3.2394_56.peg

183. thiomethyl-sulphoxide-acetaminophen-glucuronide beta-glucuronidase
   H2O + thiomethyl-sulphoxide-acetaminophen-glucuronide → D-glucuronate + thiomethyl-sulphoxide-conjugate-acetaminophen  (cytosol)
   Genes: 1169340.3.2394_56.peg

184. Eltrombopag M3 (Glucuronide Conjugate) beta-glucuronidase
   2 S-Adenosyl-L-homocysteine + Eltrombopag M3 (Glucuronide Conjugate) + 4 H+ + 2 NADH → 2 S-Adenosyl-L-methionine + D-glucuronate + 2 NAD+ + Sb-611855 (Intermediate Of M3)  (cytosol)
   Genes: 1169340.3.2394_56.peg

185. glucuronide-conjugate of 3-methoxy-acetaminophen beta-glucuronidase
   S-Adenosyl-L-methionine + glucuronide-conjugate of 3-methoxy-acetaminophen + H2O → 3-methoxy-acetaminophen + S-Adenosyl-L-homocysteine + D-glucuronate + H+  (cytosol)
   Genes: 1169340.3.2394_56.peg

Genes: 1169340.3.2394_56.peg, 1169340.3.3039_36.peg, 1169340.3.2128_48.peg, 1169340.3.591.peg

Subsystem: Drug metabolism